One subsystem of EMBL GEMs Clostridioides difficile 630, a genome-scale metabolic model of Clostridioides difficile 630: 11 reactions and 2 genes.
The model file names no subsystems; reactions are grouped by the subsystem or pathway that their identifiers have in BiGG, VMH, KEGG or MetaCyc, so a group may be only a fragment of its pathway.

1. 2-oxobutanoate transport via diffusion (extracellular to periplasm)
   2-Oxobutanoate [extracellular space] ⇌ 2-Oxobutanoate [periplasm]
   Genes: YP_001087222.1 or YP_001088435.1

2. 3-methylbutanoic acid transport via diffusion (extracellular to periplasm)
   3-Methylbutanoic acid [extracellular space] ⇌ 3-Methylbutanoic acid [periplasm]
   Genes: YP_001087222.1 or YP_001088435.1

3. 3OXOADPt LPAREN ex RPAREN
   3-Oxoadipate [extracellular space] ⇌ 3-Oxoadipate [periplasm]

4. 4-hydroxybenzaldehyde transport via diffusion (extracellular to periplasm)
   4-Hydroxybenzaldehyde [extracellular space] ⇌ 4-Hydroxybenzaldehyde [periplasm]
   Genes: YP_001087222.1 or YP_001088435.1

5. 4-Hydroxybenzoate transport (extracellular)
   4-Hydroxybenzoate [extracellular space] ⇌ 4-Hydroxybenzoate [periplasm]
   Genes: YP_001087222.1 or YP_001088435.1

6. Benzaldehyde transport via diffusion (Extra-organism to periplasm)
   Benzaldehyde [periplasm] ⇌ Benzaldehyde [extracellular space]
   Genes: YP_001087222.1 or YP_001088435.1

7. Guanine transport via diffusion (extracellular to periplasm)
   Guanine [extracellular space] ⇌ Guanine [periplasm]
   Genes: YP_001087222.1 or YP_001088435.1

8. 4-hydroxyphenylacetate transport via diffusion (extracellular to periplasm)
   4-Hydroxyphenylacetate [extracellular space] ⇌ 4-Hydroxyphenylacetate [periplasm]

9. KDO(2)-lipid IV A transport via vector (periplasm to extracellular)
   KDO(2)-lipid IV(A) [periplasm] → KDO(2)-lipid IV(A) [extracellular space]

10. Oxalate:Formate antiporter (extracellular to periplasm)
   Oxalate [extracellular space] ⇌ Oxalate [periplasm]
   Genes: YP_001087222.1 or YP_001088435.1

11. Toluene  outer membrane porin transport
   Toluene [extracellular space] ⇌ Toluene [periplasm]
   Genes: YP_001087222.1 or YP_001088435.1

Subsystem: Transport, Outer Membrane